Reactions with no subsystem in an organism or community that the file does not name (part 92 of 494)
Subsystem of ME_matrix_GlcAer_WT (opencobra/cobratoolbox), a genome-scale metabolic model of an organism or community that the file does not name. It holds 61636 reactions.

- 2222 EF-G.GTP + 242 EF-Tu.GTP.ala1-tRNA + 44 EF-Tu.GTP.ala2-tRNA + 77 EF-Tu.GTP.arg1-tRNA + 11 EF-Tu.GTP.argU-tRNA + 22 EF-Tu.GTP.argX-tRNA + 121 EF-Tu.GTP.asn1-tRNA + 99 EF-Tu.GTP.asp1-tRNA + 11 EF-Tu.GTP.cysT-tRNA + 55 EF-Tu.GTP.gln1-tRNA + 33 EF-Tu.GTP.gln2-tRNA + 99 EF-Tu.GTP.glu1-tRNA + 121 EF-Tu.GTP.gly1-tRNA + 11 EF-Tu.GTP.glyT-tRNA + 22 EF-Tu.GTP.glyU-tRNA + 33 EF-Tu.GTP.hisR-tRNA + 132 EF-Tu.GTP.ile1-tRNA + 11 EF-Tu.GTP.ile2-tRNA + 88 EF-Tu.GTP.leu1-tRNA + 55 EF-Tu.GTP.leu2-tRNA + 22 EF-Tu.GTP.leuU-tRNA + 11 EF-Tu.GTP.leuW-tRNA + 33 EF-Tu.GTP.leuZ-tRNA + 132 EF-Tu.GTP.lys1-tRNA + 66 EF-Tu.GTP.met1-tRNA + 44 EF-Tu.GTP.phe1-tRNA + 99 EF-Tu.GTP.pro1-tRNA + 11 EF-Tu.GTP.pro2-tRNA + 33 EF-Tu.GTP.proM-tRNA + 11 EF-Tu.GTP.ser1-tRNA + 33 EF-Tu.GTP.ser3-tRNA + 66 EF-Tu.GTP.serT-tRNA + 55 EF-Tu.GTP.serV-tRNA + 33 EF-Tu.GTP.thr1-tRNA + 11 EF-Tu.GTP.thr2-tRNA + 33 EF-Tu.GTP.thr3-tRNA + 55 EF-Tu.GTP.trpT-tRNA + 77 EF-Tu.GTP.tyr1-tRNA + 77 EF-Tu.GTP.val1-tRNA + 11 EF-Tu.GTP.val2-tRNA + 22 EF-Tu.GTP.val3-tRNA + 11110 mg2 + rib_ini_b1193_11 -> rib_70_elo1_b1193_11_cplx. tl_elo_b1193_11_rib1, no gene assigned.
- 2211 H2O + rib_70_elo1_b1193_11_cplx -> 2211 EF-G.GDP + 2211 EF-Tu.GDP + 242 ala1_tRNA + 44 ala2_tRNA + 77 arg1_tRNA + 11 argU_tRNA + 22 argX_tRNA + 121 asn1_tRNA + 99 asp1_tRNA + 11 cysT_tRNA + 11 fmet_tRNA + 55 gln1_tRNA + 33 gln2_tRNA + 99 glu1_tRNA + 121 gly1_tRNA + 11 glyT_tRNA + 22 glyU_tRNA + 4422 H+ + 33 hisR_tRNA + 132 ile1_tRNA + 11 ile2_tRNA + 88 leu1_tRNA + 55 leu2_tRNA + 22 leuU_tRNA + 11 leuW_tRNA + 33 leuZ_tRNA + 132 lys1_tRNA + 55 met1_tRNA + 11110 mg2 + 44 phe1_tRNA + 4422 Phosphate + 99 pro1_tRNA + 11 pro2_tRNA + 33 proM_tRNA + rib_70_elo2_b1193_11_cplx + 11 ser1_tRNA + 33 ser3_tRNA + 66 serT_tRNA + 55 serV_tRNA + 33 thr1_tRNA + 11 thr2_tRNA + 33 thr3_tRNA + 55 trpT_tRNA + 77 tyr1_tRNA + 77 val1_tRNA + 11 val2_tRNA + 22 val3_tRNA. tl_elo_b1193_11_rib2, no gene assigned.
- 202 EF-G.GTP + 22 EF-Tu.GTP.ala1-tRNA + 4 EF-Tu.GTP.ala2-tRNA + 7 EF-Tu.GTP.arg1-tRNA + EF-Tu.GTP.argU-tRNA + 2 EF-Tu.GTP.argX-tRNA + 11 EF-Tu.GTP.asn1-tRNA + 9 EF-Tu.GTP.asp1-tRNA + EF-Tu.GTP.cysT-tRNA + 5 EF-Tu.GTP.gln1-tRNA + 3 EF-Tu.GTP.gln2-tRNA + 9 EF-Tu.GTP.glu1-tRNA + 11 EF-Tu.GTP.gly1-tRNA + EF-Tu.GTP.glyT-tRNA + 2 EF-Tu.GTP.glyU-tRNA + 3 EF-Tu.GTP.hisR-tRNA + 12 EF-Tu.GTP.ile1-tRNA + EF-Tu.GTP.ile2-tRNA + 8 EF-Tu.GTP.leu1-tRNA + 5 EF-Tu.GTP.leu2-tRNA + 2 EF-Tu.GTP.leuU-tRNA + EF-Tu.GTP.leuW-tRNA + 3 EF-Tu.GTP.leuZ-tRNA + 12 EF-Tu.GTP.lys1-tRNA + 6 EF-Tu.GTP.met1-tRNA + 4 EF-Tu.GTP.phe1-tRNA + 9 EF-Tu.GTP.pro1-tRNA + EF-Tu.GTP.pro2-tRNA + 3 EF-Tu.GTP.proM-tRNA + EF-Tu.GTP.ser1-tRNA + 3 EF-Tu.GTP.ser3-tRNA + 6 EF-Tu.GTP.serT-tRNA + 5 EF-Tu.GTP.serV-tRNA + 3 EF-Tu.GTP.thr1-tRNA + EF-Tu.GTP.thr2-tRNA + 3 EF-Tu.GTP.thr3-tRNA + 5 EF-Tu.GTP.trpT-tRNA + 7 EF-Tu.GTP.tyr1-tRNA + 7 EF-Tu.GTP.val1-tRNA + EF-Tu.GTP.val2-tRNA + 2 EF-Tu.GTP.val3-tRNA + 1010 mg2 + rib_ini_b1193_1 -> rib_70_elo1_b1193_1_cplx. tl_elo_b1193_1_rib1, no gene assigned.
- 201 H2O + rib_70_elo1_b1193_1_cplx -> 201 EF-G.GDP + 201 EF-Tu.GDP + 22 ala1_tRNA + 4 ala2_tRNA + 7 arg1_tRNA + argU_tRNA + 2 argX_tRNA + 11 asn1_tRNA + 9 asp1_tRNA + cysT_tRNA + fmet_tRNA + 5 gln1_tRNA + 3 gln2_tRNA + 9 glu1_tRNA + 11 gly1_tRNA + glyT_tRNA + 2 glyU_tRNA + 402 H+ + 3 hisR_tRNA + 12 ile1_tRNA + ile2_tRNA + 8 leu1_tRNA + 5 leu2_tRNA + 2 leuU_tRNA + leuW_tRNA + 3 leuZ_tRNA + 12 lys1_tRNA + 5 met1_tRNA + 1010 mg2 + 4 phe1_tRNA + 402 Phosphate + 9 pro1_tRNA + pro2_tRNA + 3 proM_tRNA + rib_70_elo2_b1193_1_cplx + ser1_tRNA + 3 ser3_tRNA + 6 serT_tRNA + 5 serV_tRNA + 3 thr1_tRNA + thr2_tRNA + 3 thr3_tRNA + 5 trpT_tRNA + 7 tyr1_tRNA + 7 val1_tRNA + val2_tRNA + 2 val3_tRNA. tl_elo_b1193_1_rib2, no gene assigned.
- 1010 EF-G.GTP + 110 EF-Tu.GTP.ala1-tRNA + 20 EF-Tu.GTP.ala2-tRNA + 35 EF-Tu.GTP.arg1-tRNA + 5 EF-Tu.GTP.argU-tRNA + 10 EF-Tu.GTP.argX-tRNA + 55 EF-Tu.GTP.asn1-tRNA + 45 EF-Tu.GTP.asp1-tRNA + 5 EF-Tu.GTP.cysT-tRNA + 25 EF-Tu.GTP.gln1-tRNA + 15 EF-Tu.GTP.gln2-tRNA + 45 EF-Tu.GTP.glu1-tRNA + 55 EF-Tu.GTP.gly1-tRNA + 5 EF-Tu.GTP.glyT-tRNA + 10 EF-Tu.GTP.glyU-tRNA + 15 EF-Tu.GTP.hisR-tRNA + 60 EF-Tu.GTP.ile1-tRNA + 5 EF-Tu.GTP.ile2-tRNA + 40 EF-Tu.GTP.leu1-tRNA + 25 EF-Tu.GTP.leu2-tRNA + 10 EF-Tu.GTP.leuU-tRNA + 5 EF-Tu.GTP.leuW-tRNA + 15 EF-Tu.GTP.leuZ-tRNA + 60 EF-Tu.GTP.lys1-tRNA + 30 EF-Tu.GTP.met1-tRNA + 20 EF-Tu.GTP.phe1-tRNA + 45 EF-Tu.GTP.pro1-tRNA + 5 EF-Tu.GTP.pro2-tRNA + 15 EF-Tu.GTP.proM-tRNA + 5 EF-Tu.GTP.ser1-tRNA + 15 EF-Tu.GTP.ser3-tRNA + 30 EF-Tu.GTP.serT-tRNA + 25 EF-Tu.GTP.serV-tRNA + 15 EF-Tu.GTP.thr1-tRNA + 5 EF-Tu.GTP.thr2-tRNA + 15 EF-Tu.GTP.thr3-tRNA + 25 EF-Tu.GTP.trpT-tRNA + 35 EF-Tu.GTP.tyr1-tRNA + 35 EF-Tu.GTP.val1-tRNA + 5 EF-Tu.GTP.val2-tRNA + 10 EF-Tu.GTP.val3-tRNA + 5050 mg2 + rib_ini_b1193_5 -> rib_70_elo1_b1193_5_cplx. tl_elo_b1193_5_rib1, no gene assigned.
- 1005 H2O + rib_70_elo1_b1193_5_cplx -> 1005 EF-G.GDP + 1005 EF-Tu.GDP + 110 ala1_tRNA + 20 ala2_tRNA + 35 arg1_tRNA + 5 argU_tRNA + 10 argX_tRNA + 55 asn1_tRNA + 45 asp1_tRNA + 5 cysT_tRNA + 5 fmet_tRNA + 25 gln1_tRNA + 15 gln2_tRNA + 45 glu1_tRNA + 55 gly1_tRNA + 5 glyT_tRNA + 10 glyU_tRNA + 2010 H+ + 15 hisR_tRNA + 60 ile1_tRNA + 5 ile2_tRNA + 40 leu1_tRNA + 25 leu2_tRNA + 10 leuU_tRNA + 5 leuW_tRNA + 15 leuZ_tRNA + 60 lys1_tRNA + 25 met1_tRNA + 5050 mg2 + 20 phe1_tRNA + 2010 Phosphate + 45 pro1_tRNA + 5 pro2_tRNA + 15 proM_tRNA + rib_70_elo2_b1193_5_cplx + 5 ser1_tRNA + 15 ser3_tRNA + 30 serT_tRNA + 25 serV_tRNA + 15 thr1_tRNA + 5 thr2_tRNA + 15 thr3_tRNA + 25 trpT_tRNA + 35 tyr1_tRNA + 35 val1_tRNA + 5 val2_tRNA + 10 val3_tRNA. tl_elo_b1193_5_rib2, no gene assigned.
- 9024 EF-G.GTP + 480 EF-Tu.GTP.ala1-tRNA + 336 EF-Tu.GTP.ala2-tRNA + 352 EF-Tu.GTP.arg1-tRNA + 32 EF-Tu.GTP.argX-tRNA + 480 EF-Tu.GTP.asn1-tRNA + 576 EF-Tu.GTP.asp1-tRNA + 64 EF-Tu.GTP.cysT-tRNA + 240 EF-Tu.GTP.gln1-tRNA + 336 EF-Tu.GTP.gln2-tRNA + 480 EF-Tu.GTP.glu1-tRNA + 320 EF-Tu.GTP.gly1-tRNA + 128 EF-Tu.GTP.glyT-tRNA + 96 EF-Tu.GTP.glyU-tRNA + 160 EF-Tu.GTP.hisR-tRNA + 208 EF-Tu.GTP.ile1-tRNA + 16 EF-Tu.GTP.ile2-tRNA + 416 EF-Tu.GTP.leu1-tRNA + 48 EF-Tu.GTP.leu2-tRNA + 128 EF-Tu.GTP.leuU-tRNA + 16 EF-Tu.GTP.leuW-tRNA + 224 EF-Tu.GTP.leuZ-tRNA + 512 EF-Tu.GTP.lys1-tRNA + 240 EF-Tu.GTP.met1-tRNA + 288 EF-Tu.GTP.phe1-tRNA + 384 EF-Tu.GTP.pro1-tRNA + 80 EF-Tu.GTP.pro2-tRNA + 96 EF-Tu.GTP.proL-tRNA + 112 EF-Tu.GTP.proM-tRNA + 16 EF-Tu.GTP.ser1-tRNA + 80 EF-Tu.GTP.ser2-tRNA + 64 EF-Tu.GTP.ser3-tRNA + 64 EF-Tu.GTP.serT-tRNA + 240 EF-Tu.GTP.serV-tRNA + 304 EF-Tu.GTP.thr1-tRNA + 32 EF-Tu.GTP.thr2-tRNA + 176 EF-Tu.GTP.thr3-tRNA + 80 EF-Tu.GTP.thrU-tRNA + 256 EF-Tu.GTP.trpT-tRNA + 368 EF-Tu.GTP.tyr1-tRNA + 256 EF-Tu.GTP.val1-tRNA + 128 EF-Tu.GTP.val2-tRNA + 112 EF-Tu.GTP.val3-tRNA + 45120 mg2 + rib_ini_b1197_16 -> rib_70_elo1_b1197_16_cplx. tl_elo_b1197_16_rib1, no gene assigned.
- 9008 H2O + rib_70_elo1_b1197_16_cplx -> 9008 EF-G.GDP + 9008 EF-Tu.GDP + 480 ala1_tRNA + 336 ala2_tRNA + 352 arg1_tRNA + 32 argX_tRNA + 480 asn1_tRNA + 576 asp1_tRNA + 64 cysT_tRNA + 16 fmet_tRNA + 240 gln1_tRNA + 336 gln2_tRNA + 480 glu1_tRNA + 320 gly1_tRNA + 128 glyT_tRNA + 96 glyU_tRNA + 18016 H+ + 160 hisR_tRNA + 208 ile1_tRNA + 16 ile2_tRNA + 416 leu1_tRNA + 48 leu2_tRNA + 128 leuU_tRNA + 16 leuW_tRNA + 224 leuZ_tRNA + 512 lys1_tRNA + 240 met1_tRNA + 45120 mg2 + 288 phe1_tRNA + 18016 Phosphate + 384 pro1_tRNA + 64 pro2_tRNA + 96 proL_tRNA + 112 proM_tRNA + rib_70_elo2_b1197_16_cplx + 16 ser1_tRNA + 80 ser2_tRNA + 64 ser3_tRNA + 64 serT_tRNA + 240 serV_tRNA + 304 thr1_tRNA + 32 thr2_tRNA + 176 thr3_tRNA + 80 thrU_tRNA + 256 trpT_tRNA + 368 tyr1_tRNA + 256 val1_tRNA + 128 val2_tRNA + 112 val3_tRNA. tl_elo_b1197_16_rib2, no gene assigned.
- 564 EF-G.GTP + 30 EF-Tu.GTP.ala1-tRNA + 21 EF-Tu.GTP.ala2-tRNA + 22 EF-Tu.GTP.arg1-tRNA + 2 EF-Tu.GTP.argX-tRNA + 30 EF-Tu.GTP.asn1-tRNA + 36 EF-Tu.GTP.asp1-tRNA + 4 EF-Tu.GTP.cysT-tRNA + 15 EF-Tu.GTP.gln1-tRNA + 21 EF-Tu.GTP.gln2-tRNA + 30 EF-Tu.GTP.glu1-tRNA + 20 EF-Tu.GTP.gly1-tRNA + 8 EF-Tu.GTP.glyT-tRNA + 6 EF-Tu.GTP.glyU-tRNA + 10 EF-Tu.GTP.hisR-tRNA + 13 EF-Tu.GTP.ile1-tRNA + EF-Tu.GTP.ile2-tRNA + 26 EF-Tu.GTP.leu1-tRNA + 3 EF-Tu.GTP.leu2-tRNA + 8 EF-Tu.GTP.leuU-tRNA + EF-Tu.GTP.leuW-tRNA + 14 EF-Tu.GTP.leuZ-tRNA + 32 EF-Tu.GTP.lys1-tRNA + 15 EF-Tu.GTP.met1-tRNA + 18 EF-Tu.GTP.phe1-tRNA + 24 EF-Tu.GTP.pro1-tRNA + 5 EF-Tu.GTP.pro2-tRNA + 6 EF-Tu.GTP.proL-tRNA + 7 EF-Tu.GTP.proM-tRNA + EF-Tu.GTP.ser1-tRNA + 5 EF-Tu.GTP.ser2-tRNA + 4 EF-Tu.GTP.ser3-tRNA + 4 EF-Tu.GTP.serT-tRNA + 15 EF-Tu.GTP.serV-tRNA + 19 EF-Tu.GTP.thr1-tRNA + 2 EF-Tu.GTP.thr2-tRNA + 11 EF-Tu.GTP.thr3-tRNA + 5 EF-Tu.GTP.thrU-tRNA + 16 EF-Tu.GTP.trpT-tRNA + 23 EF-Tu.GTP.tyr1-tRNA + 16 EF-Tu.GTP.val1-tRNA + 8 EF-Tu.GTP.val2-tRNA + 7 EF-Tu.GTP.val3-tRNA + 2820 mg2 + rib_ini_b1197_1 -> rib_70_elo1_b1197_1_cplx. tl_elo_b1197_1_rib1, no gene assigned.
- 563 H2O + rib_70_elo1_b1197_1_cplx -> 563 EF-G.GDP + 563 EF-Tu.GDP + 30 ala1_tRNA + 21 ala2_tRNA + 22 arg1_tRNA + 2 argX_tRNA + 30 asn1_tRNA + 36 asp1_tRNA + 4 cysT_tRNA + fmet_tRNA + 15 gln1_tRNA + 21 gln2_tRNA + 30 glu1_tRNA + 20 gly1_tRNA + 8 glyT_tRNA + 6 glyU_tRNA + 1126 H+ + 10 hisR_tRNA + 13 ile1_tRNA + ile2_tRNA + 26 leu1_tRNA + 3 leu2_tRNA + 8 leuU_tRNA + leuW_tRNA + 14 leuZ_tRNA + 32 lys1_tRNA + 15 met1_tRNA + 2820 mg2 + 18 phe1_tRNA + 1126 Phosphate + 24 pro1_tRNA + 4 pro2_tRNA + 6 proL_tRNA + 7 proM_tRNA + rib_70_elo2_b1197_1_cplx + ser1_tRNA + 5 ser2_tRNA + 4 ser3_tRNA + 4 serT_tRNA + 15 serV_tRNA + 19 thr1_tRNA + 2 thr2_tRNA + 11 thr3_tRNA + 5 thrU_tRNA + 16 trpT_tRNA + 23 tyr1_tRNA + 16 val1_tRNA + 8 val2_tRNA + 7 val3_tRNA. tl_elo_b1197_1_rib2, no gene assigned.
- 18612 EF-G.GTP + 990 EF-Tu.GTP.ala1-tRNA + 693 EF-Tu.GTP.ala2-tRNA + 726 EF-Tu.GTP.arg1-tRNA + 66 EF-Tu.GTP.argX-tRNA + 990 EF-Tu.GTP.asn1-tRNA + 1188 EF-Tu.GTP.asp1-tRNA + 132 EF-Tu.GTP.cysT-tRNA + 495 EF-Tu.GTP.gln1-tRNA + 693 EF-Tu.GTP.gln2-tRNA + 990 EF-Tu.GTP.glu1-tRNA + 660 EF-Tu.GTP.gly1-tRNA + 264 EF-Tu.GTP.glyT-tRNA + 198 EF-Tu.GTP.glyU-tRNA + 330 EF-Tu.GTP.hisR-tRNA + 429 EF-Tu.GTP.ile1-tRNA + 33 EF-Tu.GTP.ile2-tRNA + 858 EF-Tu.GTP.leu1-tRNA + 99 EF-Tu.GTP.leu2-tRNA + 264 EF-Tu.GTP.leuU-tRNA + 33 EF-Tu.GTP.leuW-tRNA + 462 EF-Tu.GTP.leuZ-tRNA + 1056 EF-Tu.GTP.lys1-tRNA + 495 EF-Tu.GTP.met1-tRNA + 594 EF-Tu.GTP.phe1-tRNA + 792 EF-Tu.GTP.pro1-tRNA + 165 EF-Tu.GTP.pro2-tRNA + 198 EF-Tu.GTP.proL-tRNA + 231 EF-Tu.GTP.proM-tRNA + 33 EF-Tu.GTP.ser1-tRNA + 165 EF-Tu.GTP.ser2-tRNA + 132 EF-Tu.GTP.ser3-tRNA + 132 EF-Tu.GTP.serT-tRNA + 495 EF-Tu.GTP.serV-tRNA + 627 EF-Tu.GTP.thr1-tRNA + 66 EF-Tu.GTP.thr2-tRNA + 363 EF-Tu.GTP.thr3-tRNA + 165 EF-Tu.GTP.thrU-tRNA + 528 EF-Tu.GTP.trpT-tRNA + 759 EF-Tu.GTP.tyr1-tRNA + 528 EF-Tu.GTP.val1-tRNA + 264 EF-Tu.GTP.val2-tRNA + 231 EF-Tu.GTP.val3-tRNA + 93060 mg2 + rib_ini_b1197_33 -> rib_70_elo1_b1197_33_cplx. tl_elo_b1197_33_rib1, no gene assigned.
- 18579 H2O + rib_70_elo1_b1197_33_cplx -> 18579 EF-G.GDP + 18579 EF-Tu.GDP + 990 ala1_tRNA + 693 ala2_tRNA + 726 arg1_tRNA + 66 argX_tRNA + 990 asn1_tRNA + 1188 asp1_tRNA + 132 cysT_tRNA + 33 fmet_tRNA + 495 gln1_tRNA + 693 gln2_tRNA + 990 glu1_tRNA + 660 gly1_tRNA + 264 glyT_tRNA + 198 glyU_tRNA + 37158 H+ + 330 hisR_tRNA + 429 ile1_tRNA + 33 ile2_tRNA + 858 leu1_tRNA + 99 leu2_tRNA + 264 leuU_tRNA + 33 leuW_tRNA + 462 leuZ_tRNA + 1056 lys1_tRNA + 495 met1_tRNA + 93060 mg2 + 594 phe1_tRNA + 37158 Phosphate + 792 pro1_tRNA + 132 pro2_tRNA + 198 proL_tRNA + 231 proM_tRNA + rib_70_elo2_b1197_33_cplx + 33 ser1_tRNA + 165 ser2_tRNA + 132 ser3_tRNA + 132 serT_tRNA + 495 serV_tRNA + 627 thr1_tRNA + 66 thr2_tRNA + 363 thr3_tRNA + 165 thrU_tRNA + 528 trpT_tRNA + 759 tyr1_tRNA + 528 val1_tRNA + 264 val2_tRNA + 231 val3_tRNA. tl_elo_b1197_33_rib2, no gene assigned.
- 6123 EF-G.GTP + 468 EF-Tu.GTP.ala1-tRNA + 260 EF-Tu.GTP.ala2-tRNA + 234 EF-Tu.GTP.arg1-tRNA + 13 EF-Tu.GTP.argX-tRNA + 156 EF-Tu.GTP.asn1-tRNA + 390 EF-Tu.GTP.asp1-tRNA + 104 EF-Tu.GTP.cysT-tRNA + 169 EF-Tu.GTP.gln1-tRNA + 169 EF-Tu.GTP.gln2-tRNA + 507 EF-Tu.GTP.glu1-tRNA + 195 EF-Tu.GTP.gly1-tRNA + 39 EF-Tu.GTP.glyT-tRNA + 52 EF-Tu.GTP.glyU-tRNA + 143 EF-Tu.GTP.hisR-tRNA + 299 EF-Tu.GTP.ile1-tRNA + 39 EF-Tu.GTP.ile2-tRNA + 416 EF-Tu.GTP.leu1-tRNA + 65 EF-Tu.GTP.leu2-tRNA + 104 EF-Tu.GTP.leuU-tRNA + 65 EF-Tu.GTP.leuW-tRNA + 156 EF-Tu.GTP.leuZ-tRNA + 221 EF-Tu.GTP.lys1-tRNA + 117 EF-Tu.GTP.met1-tRNA + 117 EF-Tu.GTP.phe1-tRNA + 104 EF-Tu.GTP.pro1-tRNA + 52 EF-Tu.GTP.pro2-tRNA + 39 EF-Tu.GTP.proL-tRNA + 91 EF-Tu.GTP.proM-tRNA + 65 EF-Tu.GTP.ser1-tRNA + 52 EF-Tu.GTP.ser2-tRNA + 52 EF-Tu.GTP.ser3-tRNA + 26 EF-Tu.GTP.serT-tRNA + 182 EF-Tu.GTP.serV-tRNA + 78 EF-Tu.GTP.thr1-tRNA + 52 EF-Tu.GTP.thr2-tRNA + 143 EF-Tu.GTP.thr3-tRNA + 91 EF-Tu.GTP.thrU-tRNA + 26 EF-Tu.GTP.trpT-tRNA + 143 EF-Tu.GTP.tyr1-tRNA + 156 EF-Tu.GTP.val1-tRNA + 130 EF-Tu.GTP.val2-tRNA + 143 EF-Tu.GTP.val3-tRNA + 30615 mg2 + rib_ini_b1198_13 -> rib_70_elo1_b1198_13_cplx. tl_elo_b1198_13_rib1, no gene assigned.
- 6110 H2O + rib_70_elo1_b1198_13_cplx -> 6110 EF-G.GDP + 6110 EF-Tu.GDP + 468 ala1_tRNA + 260 ala2_tRNA + 234 arg1_tRNA + 13 argX_tRNA + 156 asn1_tRNA + 390 asp1_tRNA + 104 cysT_tRNA + 13 fmet_tRNA + 169 gln1_tRNA + 169 gln2_tRNA + 507 glu1_tRNA + 182 gly1_tRNA + 39 glyT_tRNA + 52 glyU_tRNA + 12220 H+ + 143 hisR_tRNA + 299 ile1_tRNA + 39 ile2_tRNA + 416 leu1_tRNA + 65 leu2_tRNA + 104 leuU_tRNA + 65 leuW_tRNA + 156 leuZ_tRNA + 221 lys1_tRNA + 117 met1_tRNA + 30615 mg2 + 117 phe1_tRNA + 12220 Phosphate + 104 pro1_tRNA + 52 pro2_tRNA + 39 proL_tRNA + 91 proM_tRNA + rib_70_elo2_b1198_13_cplx + 65 ser1_tRNA + 52 ser2_tRNA + 52 ser3_tRNA + 26 serT_tRNA + 182 serV_tRNA + 78 thr1_tRNA + 52 thr2_tRNA + 143 thr3_tRNA + 91 thrU_tRNA + 26 trpT_tRNA + 143 tyr1_tRNA + 156 val1_tRNA + 130 val2_tRNA + 143 val3_tRNA. tl_elo_b1198_13_rib2, no gene assigned.
- 471 EF-G.GTP + 36 EF-Tu.GTP.ala1-tRNA + 20 EF-Tu.GTP.ala2-tRNA + 18 EF-Tu.GTP.arg1-tRNA + EF-Tu.GTP.argX-tRNA + 12 EF-Tu.GTP.asn1-tRNA + 30 EF-Tu.GTP.asp1-tRNA + 8 EF-Tu.GTP.cysT-tRNA + 13 EF-Tu.GTP.gln1-tRNA + 13 EF-Tu.GTP.gln2-tRNA + 39 EF-Tu.GTP.glu1-tRNA + 15 EF-Tu.GTP.gly1-tRNA + 3 EF-Tu.GTP.glyT-tRNA + 4 EF-Tu.GTP.glyU-tRNA + 11 EF-Tu.GTP.hisR-tRNA + 23 EF-Tu.GTP.ile1-tRNA + 3 EF-Tu.GTP.ile2-tRNA + 32 EF-Tu.GTP.leu1-tRNA + 5 EF-Tu.GTP.leu2-tRNA + 8 EF-Tu.GTP.leuU-tRNA + 5 EF-Tu.GTP.leuW-tRNA + 12 EF-Tu.GTP.leuZ-tRNA + 17 EF-Tu.GTP.lys1-tRNA + 9 EF-Tu.GTP.met1-tRNA + 9 EF-Tu.GTP.phe1-tRNA + 8 EF-Tu.GTP.pro1-tRNA + 4 EF-Tu.GTP.pro2-tRNA + 3 EF-Tu.GTP.proL-tRNA + 7 EF-Tu.GTP.proM-tRNA + 5 EF-Tu.GTP.ser1-tRNA + 4 EF-Tu.GTP.ser2-tRNA + 4 EF-Tu.GTP.ser3-tRNA + 2 EF-Tu.GTP.serT-tRNA + 14 EF-Tu.GTP.serV-tRNA + 6 EF-Tu.GTP.thr1-tRNA + 4 EF-Tu.GTP.thr2-tRNA + 11 EF-Tu.GTP.thr3-tRNA + 7 EF-Tu.GTP.thrU-tRNA + 2 EF-Tu.GTP.trpT-tRNA + 11 EF-Tu.GTP.tyr1-tRNA + 12 EF-Tu.GTP.val1-tRNA + 10 EF-Tu.GTP.val2-tRNA + 11 EF-Tu.GTP.val3-tRNA + 2355 mg2 + rib_ini_b1198_1 -> rib_70_elo1_b1198_1_cplx. tl_elo_b1198_1_rib1, no gene assigned.
- 470 H2O + rib_70_elo1_b1198_1_cplx -> 470 EF-G.GDP + 470 EF-Tu.GDP + 36 ala1_tRNA + 20 ala2_tRNA + 18 arg1_tRNA + argX_tRNA + 12 asn1_tRNA + 30 asp1_tRNA + 8 cysT_tRNA + fmet_tRNA + 13 gln1_tRNA + 13 gln2_tRNA + 39 glu1_tRNA + 14 gly1_tRNA + 3 glyT_tRNA + 4 glyU_tRNA + 940 H+ + 11 hisR_tRNA + 23 ile1_tRNA + 3 ile2_tRNA + 32 leu1_tRNA + 5 leu2_tRNA + 8 leuU_tRNA + 5 leuW_tRNA + 12 leuZ_tRNA + 17 lys1_tRNA + 9 met1_tRNA + 2355 mg2 + 9 phe1_tRNA + 940 Phosphate + 8 pro1_tRNA + 4 pro2_tRNA + 3 proL_tRNA + 7 proM_tRNA + rib_70_elo2_b1198_1_cplx + 5 ser1_tRNA + 4 ser2_tRNA + 4 ser3_tRNA + 2 serT_tRNA + 14 serV_tRNA + 6 thr1_tRNA + 4 thr2_tRNA + 11 thr3_tRNA + 7 thrU_tRNA + 2 trpT_tRNA + 11 tyr1_tRNA + 12 val1_tRNA + 10 val2_tRNA + 11 val3_tRNA. tl_elo_b1198_1_rib2, no gene assigned.
- 12717 EF-G.GTP + 972 EF-Tu.GTP.ala1-tRNA + 540 EF-Tu.GTP.ala2-tRNA + 486 EF-Tu.GTP.arg1-tRNA + 27 EF-Tu.GTP.argX-tRNA + 324 EF-Tu.GTP.asn1-tRNA + 810 EF-Tu.GTP.asp1-tRNA + 216 EF-Tu.GTP.cysT-tRNA + 351 EF-Tu.GTP.gln1-tRNA + 351 EF-Tu.GTP.gln2-tRNA + 1053 EF-Tu.GTP.glu1-tRNA + 405 EF-Tu.GTP.gly1-tRNA + 81 EF-Tu.GTP.glyT-tRNA + 108 EF-Tu.GTP.glyU-tRNA + 297 EF-Tu.GTP.hisR-tRNA + 621 EF-Tu.GTP.ile1-tRNA + 81 EF-Tu.GTP.ile2-tRNA + 864 EF-Tu.GTP.leu1-tRNA + 135 EF-Tu.GTP.leu2-tRNA + 216 EF-Tu.GTP.leuU-tRNA + 135 EF-Tu.GTP.leuW-tRNA + 324 EF-Tu.GTP.leuZ-tRNA + 459 EF-Tu.GTP.lys1-tRNA + 243 EF-Tu.GTP.met1-tRNA + 243 EF-Tu.GTP.phe1-tRNA + 216 EF-Tu.GTP.pro1-tRNA + 108 EF-Tu.GTP.pro2-tRNA + 81 EF-Tu.GTP.proL-tRNA + 189 EF-Tu.GTP.proM-tRNA + 135 EF-Tu.GTP.ser1-tRNA + 108 EF-Tu.GTP.ser2-tRNA + 108 EF-Tu.GTP.ser3-tRNA + 54 EF-Tu.GTP.serT-tRNA + 378 EF-Tu.GTP.serV-tRNA + 162 EF-Tu.GTP.thr1-tRNA + 108 EF-Tu.GTP.thr2-tRNA + 297 EF-Tu.GTP.thr3-tRNA + 189 EF-Tu.GTP.thrU-tRNA + 54 EF-Tu.GTP.trpT-tRNA + 297 EF-Tu.GTP.tyr1-tRNA + 324 EF-Tu.GTP.val1-tRNA + 270 EF-Tu.GTP.val2-tRNA + 297 EF-Tu.GTP.val3-tRNA + 63585 mg2 + rib_ini_b1198_27 -> rib_70_elo1_b1198_27_cplx. tl_elo_b1198_27_rib1, no gene assigned.
- 12690 H2O + rib_70_elo1_b1198_27_cplx -> 12690 EF-G.GDP + 12690 EF-Tu.GDP + 972 ala1_tRNA + 540 ala2_tRNA + 486 arg1_tRNA + 27 argX_tRNA + 324 asn1_tRNA + 810 asp1_tRNA + 216 cysT_tRNA + 27 fmet_tRNA + 351 gln1_tRNA + 351 gln2_tRNA + 1053 glu1_tRNA + 378 gly1_tRNA + 81 glyT_tRNA + 108 glyU_tRNA + 25380 H+ + 297 hisR_tRNA + 621 ile1_tRNA + 81 ile2_tRNA + 864 leu1_tRNA + 135 leu2_tRNA + 216 leuU_tRNA + 135 leuW_tRNA + 324 leuZ_tRNA + 459 lys1_tRNA + 243 met1_tRNA + 63585 mg2 + 243 phe1_tRNA + 25380 Phosphate + 216 pro1_tRNA + 108 pro2_tRNA + 81 proL_tRNA + 189 proM_tRNA + rib_70_elo2_b1198_27_cplx + 135 ser1_tRNA + 108 ser2_tRNA + 108 ser3_tRNA + 54 serT_tRNA + 378 serV_tRNA + 162 thr1_tRNA + 108 thr2_tRNA + 297 thr3_tRNA + 189 thrU_tRNA + 54 trpT_tRNA + 297 tyr1_tRNA + 324 val1_tRNA + 270 val2_tRNA + 297 val3_tRNA. tl_elo_b1198_27_rib2, no gene assigned.
- 2508 EF-G.GTP + 168 EF-Tu.GTP.ala1-tRNA + 96 EF-Tu.GTP.ala2-tRNA + 120 EF-Tu.GTP.arg1-tRNA + 12 EF-Tu.GTP.argU-tRNA + 12 EF-Tu.GTP.argX-tRNA + 60 EF-Tu.GTP.asn1-tRNA + 132 EF-Tu.GTP.asp1-tRNA + 24 EF-Tu.GTP.cysT-tRNA + 60 EF-Tu.GTP.gln1-tRNA + 72 EF-Tu.GTP.gln2-tRNA + 156 EF-Tu.GTP.glu1-tRNA + 192 EF-Tu.GTP.gly1-tRNA + 12 EF-Tu.GTP.glyT-tRNA + 24 EF-Tu.GTP.glyU-tRNA + 24 EF-Tu.GTP.hisR-tRNA + 132 EF-Tu.GTP.ile1-tRNA + 72 EF-Tu.GTP.leu1-tRNA + 12 EF-Tu.GTP.leu2-tRNA + 108 EF-Tu.GTP.leuU-tRNA + 12 EF-Tu.GTP.leuW-tRNA + 24 EF-Tu.GTP.leuZ-tRNA + 96 EF-Tu.GTP.lys1-tRNA + 108 EF-Tu.GTP.met1-tRNA + 96 EF-Tu.GTP.phe1-tRNA + 36 EF-Tu.GTP.pro1-tRNA + 24 EF-Tu.GTP.pro2-tRNA + 12 EF-Tu.GTP.proL-tRNA + 36 EF-Tu.GTP.ser1-tRNA + 12 EF-Tu.GTP.ser2-tRNA + 24 EF-Tu.GTP.ser3-tRNA + 12 EF-Tu.GTP.serT-tRNA + 168 EF-Tu.GTP.serV-tRNA + 84 EF-Tu.GTP.thr1-tRNA + 24 EF-Tu.GTP.thr2-tRNA + 36 EF-Tu.GTP.thr3-tRNA + 12 EF-Tu.GTP.thrU-tRNA + 24 EF-Tu.GTP.trpT-tRNA + 36 EF-Tu.GTP.tyr1-tRNA + 108 EF-Tu.GTP.val1-tRNA + 12 EF-Tu.GTP.val2-tRNA + 24 EF-Tu.GTP.val3-tRNA + 12540 mg2 + rib_ini_b1199_12 -> rib_70_elo1_b1199_12_cplx. tl_elo_b1199_12_rib1, no gene assigned.
- 2496 H2O + rib_70_elo1_b1199_12_cplx -> 2496 EF-G.GDP + 2496 EF-Tu.GDP + 168 ala1_tRNA + 96 ala2_tRNA + 120 arg1_tRNA + 12 argU_tRNA + 12 argX_tRNA + 60 asn1_tRNA + 132 asp1_tRNA + 24 cysT_tRNA + 12 fmet_tRNA + 60 gln1_tRNA + 72 gln2_tRNA + 144 glu1_tRNA + 192 gly1_tRNA + 12 glyT_tRNA + 24 glyU_tRNA + 4992 H+ + 24 hisR_tRNA + 132 ile1_tRNA + 72 leu1_tRNA + 12 leu2_tRNA + 108 leuU_tRNA + 12 leuW_tRNA + 24 leuZ_tRNA + 96 lys1_tRNA + 108 met1_tRNA + 12540 mg2 + 96 phe1_tRNA + 4992 Phosphate + 36 pro1_tRNA + 24 pro2_tRNA + 12 proL_tRNA + rib_70_elo2_b1199_12_cplx + 36 ser1_tRNA + 12 ser2_tRNA + 24 ser3_tRNA + 12 serT_tRNA + 168 serV_tRNA + 84 thr1_tRNA + 24 thr2_tRNA + 36 thr3_tRNA + 12 thrU_tRNA + 24 trpT_tRNA + 36 tyr1_tRNA + 108 val1_tRNA + 12 val2_tRNA + 24 val3_tRNA. tl_elo_b1199_12_rib2, no gene assigned.
- 209 EF-G.GTP + 14 EF-Tu.GTP.ala1-tRNA + 8 EF-Tu.GTP.ala2-tRNA + 10 EF-Tu.GTP.arg1-tRNA + EF-Tu.GTP.argU-tRNA + EF-Tu.GTP.argX-tRNA + 5 EF-Tu.GTP.asn1-tRNA + 11 EF-Tu.GTP.asp1-tRNA + 2 EF-Tu.GTP.cysT-tRNA + 5 EF-Tu.GTP.gln1-tRNA + 6 EF-Tu.GTP.gln2-tRNA + 13 EF-Tu.GTP.glu1-tRNA + 16 EF-Tu.GTP.gly1-tRNA + EF-Tu.GTP.glyT-tRNA + 2 EF-Tu.GTP.glyU-tRNA + 2 EF-Tu.GTP.hisR-tRNA + 11 EF-Tu.GTP.ile1-tRNA + 6 EF-Tu.GTP.leu1-tRNA + EF-Tu.GTP.leu2-tRNA + 9 EF-Tu.GTP.leuU-tRNA + EF-Tu.GTP.leuW-tRNA + 2 EF-Tu.GTP.leuZ-tRNA + 8 EF-Tu.GTP.lys1-tRNA + 9 EF-Tu.GTP.met1-tRNA + 8 EF-Tu.GTP.phe1-tRNA + 3 EF-Tu.GTP.pro1-tRNA + 2 EF-Tu.GTP.pro2-tRNA + EF-Tu.GTP.proL-tRNA + 3 EF-Tu.GTP.ser1-tRNA + EF-Tu.GTP.ser2-tRNA + 2 EF-Tu.GTP.ser3-tRNA + EF-Tu.GTP.serT-tRNA + 14 EF-Tu.GTP.serV-tRNA + 7 EF-Tu.GTP.thr1-tRNA + 2 EF-Tu.GTP.thr2-tRNA + 3 EF-Tu.GTP.thr3-tRNA + EF-Tu.GTP.thrU-tRNA + 2 EF-Tu.GTP.trpT-tRNA + 3 EF-Tu.GTP.tyr1-tRNA + 9 EF-Tu.GTP.val1-tRNA + EF-Tu.GTP.val2-tRNA + 2 EF-Tu.GTP.val3-tRNA + 1045 mg2 + rib_ini_b1199_1 -> rib_70_elo1_b1199_1_cplx. tl_elo_b1199_1_rib1, no gene assigned.
- 208 H2O + rib_70_elo1_b1199_1_cplx -> 208 EF-G.GDP + 208 EF-Tu.GDP + 14 ala1_tRNA + 8 ala2_tRNA + 10 arg1_tRNA + argU_tRNA + argX_tRNA + 5 asn1_tRNA + 11 asp1_tRNA + 2 cysT_tRNA + fmet_tRNA + 5 gln1_tRNA + 6 gln2_tRNA + 12 glu1_tRNA + 16 gly1_tRNA + glyT_tRNA + 2 glyU_tRNA + 416 H+ + 2 hisR_tRNA + 11 ile1_tRNA + 6 leu1_tRNA + leu2_tRNA + 9 leuU_tRNA + leuW_tRNA + 2 leuZ_tRNA + 8 lys1_tRNA + 9 met1_tRNA + 1045 mg2 + 8 phe1_tRNA + 416 Phosphate + 3 pro1_tRNA + 2 pro2_tRNA + proL_tRNA + rib_70_elo2_b1199_1_cplx + 3 ser1_tRNA + ser2_tRNA + 2 ser3_tRNA + serT_tRNA + 14 serV_tRNA + 7 thr1_tRNA + 2 thr2_tRNA + 3 thr3_tRNA + thrU_tRNA + 2 trpT_tRNA + 3 tyr1_tRNA + 9 val1_tRNA + val2_tRNA + 2 val3_tRNA. tl_elo_b1199_1_rib2, no gene assigned.
- 1254 EF-G.GTP + 84 EF-Tu.GTP.ala1-tRNA + 48 EF-Tu.GTP.ala2-tRNA + 60 EF-Tu.GTP.arg1-tRNA + 6 EF-Tu.GTP.argU-tRNA + 6 EF-Tu.GTP.argX-tRNA + 30 EF-Tu.GTP.asn1-tRNA + 66 EF-Tu.GTP.asp1-tRNA + 12 EF-Tu.GTP.cysT-tRNA + 30 EF-Tu.GTP.gln1-tRNA + 36 EF-Tu.GTP.gln2-tRNA + 78 EF-Tu.GTP.glu1-tRNA + 96 EF-Tu.GTP.gly1-tRNA + 6 EF-Tu.GTP.glyT-tRNA + 12 EF-Tu.GTP.glyU-tRNA + 12 EF-Tu.GTP.hisR-tRNA + 66 EF-Tu.GTP.ile1-tRNA + 36 EF-Tu.GTP.leu1-tRNA + 6 EF-Tu.GTP.leu2-tRNA + 54 EF-Tu.GTP.leuU-tRNA + 6 EF-Tu.GTP.leuW-tRNA + 12 EF-Tu.GTP.leuZ-tRNA + 48 EF-Tu.GTP.lys1-tRNA + 54 EF-Tu.GTP.met1-tRNA + 48 EF-Tu.GTP.phe1-tRNA + 18 EF-Tu.GTP.pro1-tRNA + 12 EF-Tu.GTP.pro2-tRNA + 6 EF-Tu.GTP.proL-tRNA + 18 EF-Tu.GTP.ser1-tRNA + 6 EF-Tu.GTP.ser2-tRNA + 12 EF-Tu.GTP.ser3-tRNA + 6 EF-Tu.GTP.serT-tRNA + 84 EF-Tu.GTP.serV-tRNA + 42 EF-Tu.GTP.thr1-tRNA + 12 EF-Tu.GTP.thr2-tRNA + 18 EF-Tu.GTP.thr3-tRNA + 6 EF-Tu.GTP.thrU-tRNA + 12 EF-Tu.GTP.trpT-tRNA + 18 EF-Tu.GTP.tyr1-tRNA + 54 EF-Tu.GTP.val1-tRNA + 6 EF-Tu.GTP.val2-tRNA + 12 EF-Tu.GTP.val3-tRNA + 6270 mg2 + rib_ini_b1199_6 -> rib_70_elo1_b1199_6_cplx. tl_elo_b1199_6_rib1, no gene assigned.
- 1248 H2O + rib_70_elo1_b1199_6_cplx -> 1248 EF-G.GDP + 1248 EF-Tu.GDP + 84 ala1_tRNA + 48 ala2_tRNA + 60 arg1_tRNA + 6 argU_tRNA + 6 argX_tRNA + 30 asn1_tRNA + 66 asp1_tRNA + 12 cysT_tRNA + 6 fmet_tRNA + 30 gln1_tRNA + 36 gln2_tRNA + 72 glu1_tRNA + 96 gly1_tRNA + 6 glyT_tRNA + 12 glyU_tRNA + 2496 H+ + 12 hisR_tRNA + 66 ile1_tRNA + 36 leu1_tRNA + 6 leu2_tRNA + 54 leuU_tRNA + 6 leuW_tRNA + 12 leuZ_tRNA + 48 lys1_tRNA + 54 met1_tRNA + 6270 mg2 + 48 phe1_tRNA + 2496 Phosphate + 18 pro1_tRNA + 12 pro2_tRNA + 6 proL_tRNA + rib_70_elo2_b1199_6_cplx + 18 ser1_tRNA + 6 ser2_tRNA + 12 ser3_tRNA + 6 serT_tRNA + 84 serV_tRNA + 42 thr1_tRNA + 12 thr2_tRNA + 18 thr3_tRNA + 6 thrU_tRNA + 12 trpT_tRNA + 18 tyr1_tRNA + 54 val1_tRNA + 6 val2_tRNA + 12 val3_tRNA. tl_elo_b1199_6_rib2, no gene assigned.
- 3550 EF-G.GTP + 190 EF-Tu.GTP.ala1-tRNA + 110 EF-Tu.GTP.ala2-tRNA + 120 EF-Tu.GTP.arg1-tRNA + 10 EF-Tu.GTP.argX-tRNA + 130 EF-Tu.GTP.asn1-tRNA + 260 EF-Tu.GTP.asp1-tRNA + 70 EF-Tu.GTP.cysT-tRNA + 50 EF-Tu.GTP.gln1-tRNA + 110 EF-Tu.GTP.gln2-tRNA + 190 EF-Tu.GTP.glu1-tRNA + 300 EF-Tu.GTP.gly1-tRNA + 40 EF-Tu.GTP.glyT-tRNA + 40 EF-Tu.GTP.glyU-tRNA + 90 EF-Tu.GTP.hisR-tRNA + 160 EF-Tu.GTP.ile1-tRNA + 10 EF-Tu.GTP.ile2-tRNA + 210 EF-Tu.GTP.leu1-tRNA + 40 EF-Tu.GTP.leu2-tRNA + 110 EF-Tu.GTP.leuU-tRNA + 40 EF-Tu.GTP.leuZ-tRNA + 140 EF-Tu.GTP.lys1-tRNA + 60 EF-Tu.GTP.met1-tRNA + 90 EF-Tu.GTP.phe1-tRNA + 90 EF-Tu.GTP.pro1-tRNA + 30 EF-Tu.GTP.pro2-tRNA + 20 EF-Tu.GTP.proL-tRNA + 10 EF-Tu.GTP.proM-tRNA + 10 EF-Tu.GTP.ser1-tRNA + 40 EF-Tu.GTP.ser2-tRNA + 30 EF-Tu.GTP.ser3-tRNA + 60 EF-Tu.GTP.serT-tRNA + 40 EF-Tu.GTP.serV-tRNA + 160 EF-Tu.GTP.thr1-tRNA + 50 EF-Tu.GTP.thr2-tRNA + 20 EF-Tu.GTP.thr3-tRNA + 30 EF-Tu.GTP.thrU-tRNA + 40 EF-Tu.GTP.trpT-tRNA + 90 EF-Tu.GTP.tyr1-tRNA + 120 EF-Tu.GTP.val1-tRNA + 70 EF-Tu.GTP.val2-tRNA + 70 EF-Tu.GTP.val3-tRNA + 17750 mg2 + rib_ini_b1200_10 -> rib_70_elo1_b1200_10_cplx. tl_elo_b1200_10_rib1, no gene assigned.
- 3540 H2O + rib_70_elo1_b1200_10_cplx -> 3540 EF-G.GDP + 3540 EF-Tu.GDP + 190 ala1_tRNA + 110 ala2_tRNA + 120 arg1_tRNA + 10 argX_tRNA + 130 asn1_tRNA + 260 asp1_tRNA + 70 cysT_tRNA + 10 fmet_tRNA + 50 gln1_tRNA + 110 gln2_tRNA + 190 glu1_tRNA + 300 gly1_tRNA + 40 glyT_tRNA + 40 glyU_tRNA + 7080 H+ + 90 hisR_tRNA + 160 ile1_tRNA + 10 ile2_tRNA + 210 leu1_tRNA + 40 leu2_tRNA + 110 leuU_tRNA + 40 leuZ_tRNA + 130 lys1_tRNA + 60 met1_tRNA + 17750 mg2 + 90 phe1_tRNA + 7080 Phosphate + 90 pro1_tRNA + 30 pro2_tRNA + 20 proL_tRNA + 10 proM_tRNA + rib_70_elo2_b1200_10_cplx + 10 ser1_tRNA + 40 ser2_tRNA + 30 ser3_tRNA + 60 serT_tRNA + 40 serV_tRNA + 160 thr1_tRNA + 50 thr2_tRNA + 20 thr3_tRNA + 30 thrU_tRNA + 40 trpT_tRNA + 90 tyr1_tRNA + 120 val1_tRNA + 70 val2_tRNA + 70 val3_tRNA. tl_elo_b1200_10_rib2, no gene assigned.
- 355 EF-G.GTP + 19 EF-Tu.GTP.ala1-tRNA + 11 EF-Tu.GTP.ala2-tRNA + 12 EF-Tu.GTP.arg1-tRNA + EF-Tu.GTP.argX-tRNA + 13 EF-Tu.GTP.asn1-tRNA + 26 EF-Tu.GTP.asp1-tRNA + 7 EF-Tu.GTP.cysT-tRNA + 5 EF-Tu.GTP.gln1-tRNA + 11 EF-Tu.GTP.gln2-tRNA + 19 EF-Tu.GTP.glu1-tRNA + 30 EF-Tu.GTP.gly1-tRNA + 4 EF-Tu.GTP.glyT-tRNA + 4 EF-Tu.GTP.glyU-tRNA + 9 EF-Tu.GTP.hisR-tRNA + 16 EF-Tu.GTP.ile1-tRNA + EF-Tu.GTP.ile2-tRNA + 21 EF-Tu.GTP.leu1-tRNA + 4 EF-Tu.GTP.leu2-tRNA + 11 EF-Tu.GTP.leuU-tRNA + 4 EF-Tu.GTP.leuZ-tRNA + 14 EF-Tu.GTP.lys1-tRNA + 6 EF-Tu.GTP.met1-tRNA + 9 EF-Tu.GTP.phe1-tRNA + 9 EF-Tu.GTP.pro1-tRNA + 3 EF-Tu.GTP.pro2-tRNA + 2 EF-Tu.GTP.proL-tRNA + EF-Tu.GTP.proM-tRNA + EF-Tu.GTP.ser1-tRNA + 4 EF-Tu.GTP.ser2-tRNA + 3 EF-Tu.GTP.ser3-tRNA + 6 EF-Tu.GTP.serT-tRNA + 4 EF-Tu.GTP.serV-tRNA + 16 EF-Tu.GTP.thr1-tRNA + 5 EF-Tu.GTP.thr2-tRNA + 2 EF-Tu.GTP.thr3-tRNA + 3 EF-Tu.GTP.thrU-tRNA + 4 EF-Tu.GTP.trpT-tRNA + 9 EF-Tu.GTP.tyr1-tRNA + 12 EF-Tu.GTP.val1-tRNA + 7 EF-Tu.GTP.val2-tRNA + 7 EF-Tu.GTP.val3-tRNA + 1775 mg2 + rib_ini_b1200_1 -> rib_70_elo1_b1200_1_cplx. tl_elo_b1200_1_rib1, no gene assigned.
- 354 H2O + rib_70_elo1_b1200_1_cplx -> 354 EF-G.GDP + 354 EF-Tu.GDP + 19 ala1_tRNA + 11 ala2_tRNA + 12 arg1_tRNA + argX_tRNA + 13 asn1_tRNA + 26 asp1_tRNA + 7 cysT_tRNA + fmet_tRNA + 5 gln1_tRNA + 11 gln2_tRNA + 19 glu1_tRNA + 30 gly1_tRNA + 4 glyT_tRNA + 4 glyU_tRNA + 708 H+ + 9 hisR_tRNA + 16 ile1_tRNA + ile2_tRNA + 21 leu1_tRNA + 4 leu2_tRNA + 11 leuU_tRNA + 4 leuZ_tRNA + 13 lys1_tRNA + 6 met1_tRNA + 1775 mg2 + 9 phe1_tRNA + 708 Phosphate + 9 pro1_tRNA + 3 pro2_tRNA + 2 proL_tRNA + proM_tRNA + rib_70_elo2_b1200_1_cplx + ser1_tRNA + 4 ser2_tRNA + 3 ser3_tRNA + 6 serT_tRNA + 4 serV_tRNA + 16 thr1_tRNA + 5 thr2_tRNA + 2 thr3_tRNA + 3 thrU_tRNA + 4 trpT_tRNA + 9 tyr1_tRNA + 12 val1_tRNA + 7 val2_tRNA + 7 val3_tRNA. tl_elo_b1200_1_rib2, no gene assigned.
- 7100 EF-G.GTP + 380 EF-Tu.GTP.ala1-tRNA + 220 EF-Tu.GTP.ala2-tRNA + 240 EF-Tu.GTP.arg1-tRNA + 20 EF-Tu.GTP.argX-tRNA + 260 EF-Tu.GTP.asn1-tRNA + 520 EF-Tu.GTP.asp1-tRNA + 140 EF-Tu.GTP.cysT-tRNA + 100 EF-Tu.GTP.gln1-tRNA + 220 EF-Tu.GTP.gln2-tRNA + 380 EF-Tu.GTP.glu1-tRNA + 600 EF-Tu.GTP.gly1-tRNA + 80 EF-Tu.GTP.glyT-tRNA + 80 EF-Tu.GTP.glyU-tRNA + 180 EF-Tu.GTP.hisR-tRNA + 320 EF-Tu.GTP.ile1-tRNA + 20 EF-Tu.GTP.ile2-tRNA + 420 EF-Tu.GTP.leu1-tRNA + 80 EF-Tu.GTP.leu2-tRNA + 220 EF-Tu.GTP.leuU-tRNA + 80 EF-Tu.GTP.leuZ-tRNA + 280 EF-Tu.GTP.lys1-tRNA + 120 EF-Tu.GTP.met1-tRNA + 180 EF-Tu.GTP.phe1-tRNA + 180 EF-Tu.GTP.pro1-tRNA + 60 EF-Tu.GTP.pro2-tRNA + 40 EF-Tu.GTP.proL-tRNA + 20 EF-Tu.GTP.proM-tRNA + 20 EF-Tu.GTP.ser1-tRNA + 80 EF-Tu.GTP.ser2-tRNA + 60 EF-Tu.GTP.ser3-tRNA + 120 EF-Tu.GTP.serT-tRNA + 80 EF-Tu.GTP.serV-tRNA + 320 EF-Tu.GTP.thr1-tRNA + 100 EF-Tu.GTP.thr2-tRNA + 40 EF-Tu.GTP.thr3-tRNA + 60 EF-Tu.GTP.thrU-tRNA + 80 EF-Tu.GTP.trpT-tRNA + 180 EF-Tu.GTP.tyr1-tRNA + 240 EF-Tu.GTP.val1-tRNA + 140 EF-Tu.GTP.val2-tRNA + 140 EF-Tu.GTP.val3-tRNA + 35500 mg2 + rib_ini_b1200_20 -> rib_70_elo1_b1200_20_cplx. tl_elo_b1200_20_rib1, no gene assigned.
- 7080 H2O + rib_70_elo1_b1200_20_cplx -> 7080 EF-G.GDP + 7080 EF-Tu.GDP + 380 ala1_tRNA + 220 ala2_tRNA + 240 arg1_tRNA + 20 argX_tRNA + 260 asn1_tRNA + 520 asp1_tRNA + 140 cysT_tRNA + 20 fmet_tRNA + 100 gln1_tRNA + 220 gln2_tRNA + 380 glu1_tRNA + 600 gly1_tRNA + 80 glyT_tRNA + 80 glyU_tRNA + 14160 H+ + 180 hisR_tRNA + 320 ile1_tRNA + 20 ile2_tRNA + 420 leu1_tRNA + 80 leu2_tRNA + 220 leuU_tRNA + 80 leuZ_tRNA + 260 lys1_tRNA + 120 met1_tRNA + 35500 mg2 + 180 phe1_tRNA + 14160 Phosphate + 180 pro1_tRNA + 60 pro2_tRNA + 40 proL_tRNA + 20 proM_tRNA + rib_70_elo2_b1200_20_cplx + 20 ser1_tRNA + 80 ser2_tRNA + 60 ser3_tRNA + 120 serT_tRNA + 80 serV_tRNA + 320 thr1_tRNA + 100 thr2_tRNA + 40 thr3_tRNA + 60 thrU_tRNA + 80 trpT_tRNA + 180 tyr1_tRNA + 240 val1_tRNA + 140 val2_tRNA + 140 val3_tRNA. tl_elo_b1200_20_rib2, no gene assigned.
- 5652 EF-G.GTP + 450 EF-Tu.GTP.ala1-tRNA + 144 EF-Tu.GTP.ala2-tRNA + 450 EF-Tu.GTP.arg1-tRNA + 306 EF-Tu.GTP.asn1-tRNA + 468 EF-Tu.GTP.asp1-tRNA + 72 EF-Tu.GTP.cysT-tRNA + 108 EF-Tu.GTP.gln1-tRNA + 36 EF-Tu.GTP.gln2-tRNA + 252 EF-Tu.GTP.glu1-tRNA + 360 EF-Tu.GTP.gly1-tRNA + 72 EF-Tu.GTP.hisR-tRNA + 450 EF-Tu.GTP.ile1-tRNA + 378 EF-Tu.GTP.leu1-tRNA + 54 EF-Tu.GTP.leuU-tRNA + 18 EF-Tu.GTP.leuW-tRNA + 18 EF-Tu.GTP.leuZ-tRNA + 144 EF-Tu.GTP.lys1-tRNA + 162 EF-Tu.GTP.met1-tRNA + 198 EF-Tu.GTP.phe1-tRNA + 144 EF-Tu.GTP.pro1-tRNA + 36 EF-Tu.GTP.pro2-tRNA + 18 EF-Tu.GTP.proL-tRNA + 36 EF-Tu.GTP.proM-tRNA + 72 EF-Tu.GTP.ser1-tRNA + 72 EF-Tu.GTP.ser2-tRNA + 18 EF-Tu.GTP.ser3-tRNA + 72 EF-Tu.GTP.serT-tRNA + 108 EF-Tu.GTP.serV-tRNA + 90 EF-Tu.GTP.thr1-tRNA + 126 EF-Tu.GTP.thr2-tRNA + 18 EF-Tu.GTP.thr3-tRNA + 18 EF-Tu.GTP.thrU-tRNA + 72 EF-Tu.GTP.tyr1-tRNA + 270 EF-Tu.GTP.val1-tRNA + 126 EF-Tu.GTP.val2-tRNA + 216 EF-Tu.GTP.val3-tRNA + 28260 mg2 + rib_ini_b1207_18 -> rib_70_elo1_b1207_18_cplx. tl_elo_b1207_18_rib1, no gene assigned.
- 5634 H2O + rib_70_elo1_b1207_18_cplx -> 5634 EF-G.GDP + 5634 EF-Tu.GDP + 450 ala1_tRNA + 144 ala2_tRNA + 450 arg1_tRNA + 306 asn1_tRNA + 468 asp1_tRNA + 72 cysT_tRNA + 18 fmet_tRNA + 108 gln1_tRNA + 36 gln2_tRNA + 252 glu1_tRNA + 360 gly1_tRNA + 11268 H+ + 54 hisR_tRNA + 450 ile1_tRNA + 378 leu1_tRNA + 54 leuU_tRNA + 18 leuW_tRNA + 18 leuZ_tRNA + 144 lys1_tRNA + 162 met1_tRNA + 28260 mg2 + 198 phe1_tRNA + 11268 Phosphate + 144 pro1_tRNA + 36 pro2_tRNA + 18 proL_tRNA + 36 proM_tRNA + rib_70_elo2_b1207_18_cplx + 72 ser1_tRNA + 72 ser2_tRNA + 18 ser3_tRNA + 72 serT_tRNA + 108 serV_tRNA + 90 thr1_tRNA + 126 thr2_tRNA + 18 thr3_tRNA + 18 thrU_tRNA + 72 tyr1_tRNA + 270 val1_tRNA + 126 val2_tRNA + 216 val3_tRNA. tl_elo_b1207_18_rib2, no gene assigned.
- 314 EF-G.GTP + 25 EF-Tu.GTP.ala1-tRNA + 8 EF-Tu.GTP.ala2-tRNA + 25 EF-Tu.GTP.arg1-tRNA + 17 EF-Tu.GTP.asn1-tRNA + 26 EF-Tu.GTP.asp1-tRNA + 4 EF-Tu.GTP.cysT-tRNA + 6 EF-Tu.GTP.gln1-tRNA + 2 EF-Tu.GTP.gln2-tRNA + 14 EF-Tu.GTP.glu1-tRNA + 20 EF-Tu.GTP.gly1-tRNA + 4 EF-Tu.GTP.hisR-tRNA + 25 EF-Tu.GTP.ile1-tRNA + 21 EF-Tu.GTP.leu1-tRNA + 3 EF-Tu.GTP.leuU-tRNA + EF-Tu.GTP.leuW-tRNA + EF-Tu.GTP.leuZ-tRNA + 8 EF-Tu.GTP.lys1-tRNA + 9 EF-Tu.GTP.met1-tRNA + 11 EF-Tu.GTP.phe1-tRNA + 8 EF-Tu.GTP.pro1-tRNA + 2 EF-Tu.GTP.pro2-tRNA + EF-Tu.GTP.proL-tRNA + 2 EF-Tu.GTP.proM-tRNA + 4 EF-Tu.GTP.ser1-tRNA + 4 EF-Tu.GTP.ser2-tRNA + EF-Tu.GTP.ser3-tRNA + 4 EF-Tu.GTP.serT-tRNA + 6 EF-Tu.GTP.serV-tRNA + 5 EF-Tu.GTP.thr1-tRNA + 7 EF-Tu.GTP.thr2-tRNA + EF-Tu.GTP.thr3-tRNA + EF-Tu.GTP.thrU-tRNA + 4 EF-Tu.GTP.tyr1-tRNA + 15 EF-Tu.GTP.val1-tRNA + 7 EF-Tu.GTP.val2-tRNA + 12 EF-Tu.GTP.val3-tRNA + 1570 mg2 + rib_ini_b1207_1 -> rib_70_elo1_b1207_1_cplx. tl_elo_b1207_1_rib1, no gene assigned.
- 313 H2O + rib_70_elo1_b1207_1_cplx -> 313 EF-G.GDP + 313 EF-Tu.GDP + 25 ala1_tRNA + 8 ala2_tRNA + 25 arg1_tRNA + 17 asn1_tRNA + 26 asp1_tRNA + 4 cysT_tRNA + fmet_tRNA + 6 gln1_tRNA + 2 gln2_tRNA + 14 glu1_tRNA + 20 gly1_tRNA + 626 H+ + 3 hisR_tRNA + 25 ile1_tRNA + 21 leu1_tRNA + 3 leuU_tRNA + leuW_tRNA + leuZ_tRNA + 8 lys1_tRNA + 9 met1_tRNA + 1570 mg2 + 11 phe1_tRNA + 626 Phosphate + 8 pro1_tRNA + 2 pro2_tRNA + proL_tRNA + 2 proM_tRNA + rib_70_elo2_b1207_1_cplx + 4 ser1_tRNA + 4 ser2_tRNA + ser3_tRNA + 4 serT_tRNA + 6 serV_tRNA + 5 thr1_tRNA + 7 thr2_tRNA + thr3_tRNA + thrU_tRNA + 4 tyr1_tRNA + 15 val1_tRNA + 7 val2_tRNA + 12 val3_tRNA. tl_elo_b1207_1_rib2, no gene assigned.
- 2826 EF-G.GTP + 225 EF-Tu.GTP.ala1-tRNA + 72 EF-Tu.GTP.ala2-tRNA + 225 EF-Tu.GTP.arg1-tRNA + 153 EF-Tu.GTP.asn1-tRNA + 234 EF-Tu.GTP.asp1-tRNA + 36 EF-Tu.GTP.cysT-tRNA + 54 EF-Tu.GTP.gln1-tRNA + 18 EF-Tu.GTP.gln2-tRNA + 126 EF-Tu.GTP.glu1-tRNA + 180 EF-Tu.GTP.gly1-tRNA + 36 EF-Tu.GTP.hisR-tRNA + 225 EF-Tu.GTP.ile1-tRNA + 189 EF-Tu.GTP.leu1-tRNA + 27 EF-Tu.GTP.leuU-tRNA + 9 EF-Tu.GTP.leuW-tRNA + 9 EF-Tu.GTP.leuZ-tRNA + 72 EF-Tu.GTP.lys1-tRNA + 81 EF-Tu.GTP.met1-tRNA + 99 EF-Tu.GTP.phe1-tRNA + 72 EF-Tu.GTP.pro1-tRNA + 18 EF-Tu.GTP.pro2-tRNA + 9 EF-Tu.GTP.proL-tRNA + 18 EF-Tu.GTP.proM-tRNA + 36 EF-Tu.GTP.ser1-tRNA + 36 EF-Tu.GTP.ser2-tRNA + 9 EF-Tu.GTP.ser3-tRNA + 36 EF-Tu.GTP.serT-tRNA + 54 EF-Tu.GTP.serV-tRNA + 45 EF-Tu.GTP.thr1-tRNA + 63 EF-Tu.GTP.thr2-tRNA + 9 EF-Tu.GTP.thr3-tRNA + 9 EF-Tu.GTP.thrU-tRNA + 36 EF-Tu.GTP.tyr1-tRNA + 135 EF-Tu.GTP.val1-tRNA + 63 EF-Tu.GTP.val2-tRNA + 108 EF-Tu.GTP.val3-tRNA + 14130 mg2 + rib_ini_b1207_9 -> rib_70_elo1_b1207_9_cplx. tl_elo_b1207_9_rib1, no gene assigned.
- 2817 H2O + rib_70_elo1_b1207_9_cplx -> 2817 EF-G.GDP + 2817 EF-Tu.GDP + 225 ala1_tRNA + 72 ala2_tRNA + 225 arg1_tRNA + 153 asn1_tRNA + 234 asp1_tRNA + 36 cysT_tRNA + 9 fmet_tRNA + 54 gln1_tRNA + 18 gln2_tRNA + 126 glu1_tRNA + 180 gly1_tRNA + 5634 H+ + 27 hisR_tRNA + 225 ile1_tRNA + 189 leu1_tRNA + 27 leuU_tRNA + 9 leuW_tRNA + 9 leuZ_tRNA + 72 lys1_tRNA + 81 met1_tRNA + 14130 mg2 + 99 phe1_tRNA + 5634 Phosphate + 72 pro1_tRNA + 18 pro2_tRNA + 9 proL_tRNA + 18 proM_tRNA + rib_70_elo2_b1207_9_cplx + 36 ser1_tRNA + 36 ser2_tRNA + 9 ser3_tRNA + 36 serT_tRNA + 54 serV_tRNA + 45 thr1_tRNA + 63 thr2_tRNA + 9 thr3_tRNA + 9 thrU_tRNA + 36 tyr1_tRNA + 135 val1_tRNA + 63 val2_tRNA + 108 val3_tRNA. tl_elo_b1207_9_rib2, no gene assigned.
- 4512 EF-G.GTP + 288 EF-Tu.GTP.ala1-tRNA + 128 EF-Tu.GTP.ala2-tRNA + 192 EF-Tu.GTP.arg1-tRNA + 32 EF-Tu.GTP.argU-tRNA + 16 EF-Tu.GTP.argW-tRNA + 32 EF-Tu.GTP.argX-tRNA + 144 EF-Tu.GTP.asn1-tRNA + 256 EF-Tu.GTP.asp1-tRNA + 64 EF-Tu.GTP.cysT-tRNA + 64 EF-Tu.GTP.gln1-tRNA + 48 EF-Tu.GTP.gln2-tRNA + 320 EF-Tu.GTP.glu1-tRNA + 272 EF-Tu.GTP.gly1-tRNA + 16 EF-Tu.GTP.glyT-tRNA + 112 EF-Tu.GTP.glyU-tRNA + 96 EF-Tu.GTP.hisR-tRNA + 160 EF-Tu.GTP.ile1-tRNA + 32 EF-Tu.GTP.ile2-tRNA + 192 EF-Tu.GTP.leu1-tRNA + 80 EF-Tu.GTP.leu2-tRNA + 176 EF-Tu.GTP.leuU-tRNA + 64 EF-Tu.GTP.leuW-tRNA + 64 EF-Tu.GTP.leuZ-tRNA + 144 EF-Tu.GTP.lys1-tRNA + 80 EF-Tu.GTP.met1-tRNA + 176 EF-Tu.GTP.phe1-tRNA + 160 EF-Tu.GTP.pro1-tRNA + 48 EF-Tu.GTP.pro2-tRNA + 32 EF-Tu.GTP.proL-tRNA + 48 EF-Tu.GTP.proM-tRNA + 48 EF-Tu.GTP.ser1-tRNA + 32 EF-Tu.GTP.ser2-tRNA + 16 EF-Tu.GTP.ser3-tRNA + 32 EF-Tu.GTP.serT-tRNA + 112 EF-Tu.GTP.serV-tRNA + 32 EF-Tu.GTP.thr1-tRNA + 48 EF-Tu.GTP.thr2-tRNA + 144 EF-Tu.GTP.thr3-tRNA + 48 EF-Tu.GTP.thrU-tRNA + 80 EF-Tu.GTP.trpT-tRNA + 80 EF-Tu.GTP.tyr1-tRNA + 144 EF-Tu.GTP.val1-tRNA + 48 EF-Tu.GTP.val2-tRNA + 112 EF-Tu.GTP.val3-tRNA + 22560 mg2 + rib_ini_b1208_16 -> rib_70_elo1_b1208_16_cplx. tl_elo_b1208_16_rib1, no gene assigned.
- 4496 H2O + rib_70_elo1_b1208_16_cplx -> 4496 EF-G.GDP + 4496 EF-Tu.GDP + 288 ala1_tRNA + 128 ala2_tRNA + 192 arg1_tRNA + 32 argU_tRNA + 16 argW_tRNA + 32 argX_tRNA + 144 asn1_tRNA + 256 asp1_tRNA + 64 cysT_tRNA + 16 fmet_tRNA + 64 gln1_tRNA + 48 gln2_tRNA + 320 glu1_tRNA + 272 gly1_tRNA + 16 glyT_tRNA + 112 glyU_tRNA + 8992 H+ + 96 hisR_tRNA + 160 ile1_tRNA + 32 ile2_tRNA + 192 leu1_tRNA + 80 leu2_tRNA + 160 leuU_tRNA + 64 leuW_tRNA + 64 leuZ_tRNA + 144 lys1_tRNA + 80 met1_tRNA + 22560 mg2 + 176 phe1_tRNA + 8992 Phosphate + 160 pro1_tRNA + 48 pro2_tRNA + 32 proL_tRNA + 48 proM_tRNA + rib_70_elo2_b1208_16_cplx + 48 ser1_tRNA + 32 ser2_tRNA + 16 ser3_tRNA + 32 serT_tRNA + 112 serV_tRNA + 32 thr1_tRNA + 48 thr2_tRNA + 144 thr3_tRNA + 48 thrU_tRNA + 80 trpT_tRNA + 80 tyr1_tRNA + 144 val1_tRNA + 48 val2_tRNA + 112 val3_tRNA. tl_elo_b1208_16_rib2, no gene assigned.
- 282 EF-G.GTP + 18 EF-Tu.GTP.ala1-tRNA + 8 EF-Tu.GTP.ala2-tRNA + 12 EF-Tu.GTP.arg1-tRNA + 2 EF-Tu.GTP.argU-tRNA + EF-Tu.GTP.argW-tRNA + 2 EF-Tu.GTP.argX-tRNA + 9 EF-Tu.GTP.asn1-tRNA + 16 EF-Tu.GTP.asp1-tRNA + 4 EF-Tu.GTP.cysT-tRNA + 4 EF-Tu.GTP.gln1-tRNA + 3 EF-Tu.GTP.gln2-tRNA + 20 EF-Tu.GTP.glu1-tRNA + 17 EF-Tu.GTP.gly1-tRNA + EF-Tu.GTP.glyT-tRNA + 7 EF-Tu.GTP.glyU-tRNA + 6 EF-Tu.GTP.hisR-tRNA + 10 EF-Tu.GTP.ile1-tRNA + 2 EF-Tu.GTP.ile2-tRNA + 12 EF-Tu.GTP.leu1-tRNA + 5 EF-Tu.GTP.leu2-tRNA + 11 EF-Tu.GTP.leuU-tRNA + 4 EF-Tu.GTP.leuW-tRNA + 4 EF-Tu.GTP.leuZ-tRNA + 9 EF-Tu.GTP.lys1-tRNA + 5 EF-Tu.GTP.met1-tRNA + 11 EF-Tu.GTP.phe1-tRNA + 10 EF-Tu.GTP.pro1-tRNA + 3 EF-Tu.GTP.pro2-tRNA + 2 EF-Tu.GTP.proL-tRNA + 3 EF-Tu.GTP.proM-tRNA + 3 EF-Tu.GTP.ser1-tRNA + 2 EF-Tu.GTP.ser2-tRNA + EF-Tu.GTP.ser3-tRNA + 2 EF-Tu.GTP.serT-tRNA + 7 EF-Tu.GTP.serV-tRNA + 2 EF-Tu.GTP.thr1-tRNA + 3 EF-Tu.GTP.thr2-tRNA + 9 EF-Tu.GTP.thr3-tRNA + 3 EF-Tu.GTP.thrU-tRNA + 5 EF-Tu.GTP.trpT-tRNA + 5 EF-Tu.GTP.tyr1-tRNA + 9 EF-Tu.GTP.val1-tRNA + 3 EF-Tu.GTP.val2-tRNA + 7 EF-Tu.GTP.val3-tRNA + 1410 mg2 + rib_ini_b1208_1 -> rib_70_elo1_b1208_1_cplx. tl_elo_b1208_1_rib1, no gene assigned.